Cysteine Metabolism in Homo sapiens
Subsystem of IEC1907 (opencobra/cobratoolbox), a genome-scale metabolic model of Homo sapiens. It holds 3 reactions and 1 gene.
The model file names no subsystems; reactions are grouped by the subsystem or pathway that their identifiers have in BiGG, VMH, KEGG or MetaCyc, so a group may be only a fragment of its pathway.

reaction | equation | compartment | EC | gene rule | PMID
3-sulfino-alanine transaminase (irreversible) | proton + 3-Sulfino-L-alanine + 2-Oxoglutarate → L-glutamate(1-) + 3-Sulfinopyruvate | cytosol | 2.6.1.1 | GOT1 | -
3-sulfinopyruvate hydrolase (spotaneous reaction) | H2O + 3-Sulfinopyruvate → proton + pyruvate + Sulfite | cytosol | 3.13.1 | - | -
Glutathione:cystine oxidoreductase | L-cystine + 2 Reduced glutathione ⇌ 2 L-cysteine + Oxidized glutathione | cytosol | 1.8.4.4 | - | -